mitomodels (opencobra/cobratoolbox): Tryptophan metabolism
Organism: Homo sapiens
12 reactions and 18 genes.

1. 2-Oxoadipate Shuttle (Cytosol/Mitochondria) (2OXOADPTm)
   2-Oxoglutarate [mitochondrion] + 2-Oxoadipate [cytosol] <=> 2-Oxoglutarate [cytosol] + 2-Oxoadipate [mitochondrion]
   Genes: SLC25A21

2. Acetyl Coenzyme A C-Acetyltransferase, Mitochondrial (ACACT1rm), EC 2.3.1.9
   2 Acetyl Coenzyme A => CoA + Acetoacetyl Coenzyme A  (mitochondrion)
   Genes: (HADHA) and (HADHB) or (ACAT1)

3. 3-Hydroxyacyl Coenzyme A Dehydrogenase (Acetoacetyl Coenzyme A), Mitochondrial (HACD1m), EC 1.1.1.35
   H+ + NADH + Acetoacetyl Coenzyme A <=> NAD+ + (S)-3-Hydroxybutanoyl Coenzyme A  (mitochondrion)
   Genes: (HSD17B10) or (HADH) or (HADHA) and (HADHB)
   Evidence: PMID 17143551, 17143552
   Note: Same as EC 1.1.1.157 SAB mito. some physiological

4. 3-Hydroxyacyl Coenzyme A Dehydratase (3-Hydroxybutanoyl Coenzyme A), Mitochondrial (ECOAH1m), EC 4.2.1.17
   (S)-3-Hydroxybutanoyl Coenzyme A <=> H2O + Crotonoyl Coenzyme A  (mitochondrion)
   Genes: (AUH) or (HADHA) and (HADHB) or (ECHS1)
   Evidence: PMID 7558027

5. Aldehyde Dehydrogenase (Indole-3-Acetaldehyde, NAD), Mitochondrial (ALDD20xm), EC 1.5.1.12
   H2O + NAD+ + Indol-3-Ylacetaldehyde => 2 H+ + NADH + Indole-3-Acetate  (mitochondrion)
   Genes: (ALDH1B1) or (ALDH4A1) or (ALDH2) or (ALDH4A1)
   Evidence: PMID 18983992, 18983993, 6377948
   Note: NCD. Presence of cytoplasmic and mitochondrial isozymes of human aldehyde dehydrogenase (E.C. 1.2.1.3). Genetic ref. 8621661 for Delta-1-pyrroline-5-carboxylate dehydrogenase

6. Glutaryl Coenzyme A Dehydrogenase, Mitochondrial (GLUTCOADHm), EC 1.3.99.7
   H+ + Glutaryl Coenzyme A + FAD => CO2 + Crotonoyl Coenzyme A + FADH2  (mitochondrion)
   Genes: (GCDH) or (GCDH)
   Evidence: PMID 3346228
   Note: SAB use of FAD is not certain

7. Glutaryl Coenzyme A: (Acceptor) 2, 3-Oxidoreductase (Decarboxylating) (r0541), EC 1.3.99.7
   H+ + Glutaryl Coenzyme A + Ubiquinone-10 => CO2 + Crotonoyl Coenzyme A + Ubiquinol-10  (mitochondrion)
   Genes: GCDH
   Evidence: PMID 3081514

8. Kynurenine-Oxoglutarate Transaminase (RE1233M), EC 2.6.1.7
   2-Oxoglutarate + L-Kynurenine <=> H2O + L-Glutamate + Kynurenic Acid  (mitochondrion)
   Genes: (AADAT) or (KYAT3)
   Evidence: PMID 10756023
   Note: IT - fixed proton

9. Kynurenine-Oxoglutarate Transaminase (RE2349M), EC 2.6.1.7
   2-Oxoglutarate + 3-Hydroxy-L-Kynurenine <=> H2O + L-Glutamate + Xanthurenic Acid  (mitochondrion)
   Genes: AADAT
   Evidence: PMID 10559215, 8908429
   Note: IT - fixed proton

10. Alcohol Dehydrogenase (RE1711M), EC 1.1.1.1
   NADP+ + 5-Hydroxytryptophol <=> H+ + NADPH + (5-Hydroxyindol-3-Yl)Acetaldehyde  (mitochondrion)
   Genes: ADHFE1
   Evidence: PMID 10336614

11. 5-Hydroxyindoleacetaldehyde:NAD+ Oxidoreductase, Mitochondrial (5HOXINDACTOXm), EC 1.5.1.12
   H2O + NAD+ + (5-Hydroxyindol-3-Yl)Acetaldehyde => 2 H+ + NADH + 5-Hydroxyindoleacetate  (mitochondrion)
   Genes: (ALDH4A1) or (ALDH1B1) or (ALDH4A1) or (ALDH2)
   Evidence: PMID 11306106

12. Glutathione Transferase (RE2443M), EC 2.5.1.18
   Reduced Glutathione + 3-Hydroxykynurenine-O-Beta-D-Glucoside <=> H2O + Glutathionyl-3-Hydroxykynurenine Glucoside  (mitochondrion)
   Genes: (GSTZ1) or (MGST1) or (GSTK1)
   Evidence: PMID 10409626